Fructose and mannose metabolism in Enterobacter lignolyticus SCF1
Subsystem of EMBL GEMs Enterobacter lignolyticus SCF1, a genome-scale metabolic model of Enterobacter lignolyticus SCF1. It holds 3 reactions and 3 genes.
The model file names no subsystems; reactions are grouped by the subsystem or pathway that their identifiers have in BiGG, VMH, KEGG or MetaCyc, so a group may be only a fragment of its pathway.

1. D Fructose 1 phosphate D glyceraldehyde 3 phosphate lyase (FBA2), EC 4.1.2.13
   D-Fructose 1-phosphate ⇌ Dihydroxyacetone phosphate + D-Glyceraldehyde  (cytosol)
   Genes: WP_013364648.1 or WP_013368033.1

2. L-rhamnose transport via proton symport (RMNt)
   H+ [extracellular space] + L-Rhamnose [extracellular space] → H+ [cytosol] + L-Rhamnose [cytosol]
   Genes: WP_013368293.1

3. D sorbitol dehydrogenase  D fructose producing (SBTD_D2), EC 1.1.1.15
   NAD+ + D-Sorbitol → D-Fructose + H+ + NADH  (cytosol)

Genes: WP_013364648.1, WP_013368033.1, WP_013368293.1